Fructose and mannose metabolism - Microbacterium sp. CGR1
KEGG pathway mim00051
Organism: Microbacterium sp. CGR1 (Prokaryotes > Bacteria > Actinomycetota > Microbacterium)
Genes are placed on KEGG's reference pathway by orthology. The organism may not use every step.
Class: Metabolism > Carbohydrate metabolism

## GDP-Man biosynthesis, Fru-6P => GDP-Man (module M01000, complete in this genome)
1) D-Fructose 6-phosphate <=> D-Mannose 6-phosphate. D-Mannose 6-phosphate <=> D-Fructose 6-phosphate (R00772, EC 5.3.1.8). Catalysed by mannose-6-phosphate isomerase: AKG07_01520, AKG07_17125.
2) D-Mannose 6-phosphate <=> D-Mannose 1-phosphate (R01818, EC 5.4.2.8). Catalysed by phosphomannomutase: AKG07_06885.
3) D-Mannose 1-phosphate => GDP-mannose. GTP + D-Mannose 1-phosphate <=> Diphosphate + GDP-mannose (R00885, EC 2.7.7.13). Catalysed by mannose-1-phosphate guanylyltransferase: AKG07_06985.

## Further reactions
  D-Fructose => D-Fructose 6-phosphate. ATP + D-Fructose <=> ADP + D-Fructose 6-phosphate (R00760, EC 2.7.1.4). Catalysed by fructokinase: AKG07_14085, AKG07_16685.
  D-Fructose 6-phosphate => D-Fructose 1,6-bisphosphate. ATP + D-Fructose 6-phosphate <=> ADP + D-Fructose 1,6-bisphosphate (R00756, EC 2.7.1.11). Catalysed by ATP-dependent phosphofructokinase / diphosphate-dependent phosphofructokinase: AKG07_02390.
  D-Fructose 1,6-bisphosphate => D-Fructose 6-phosphate. D-Fructose 1,6-bisphosphate + H2O <=> D-Fructose 6-phosphate + Orthophosphate (R00762, EC 3.1.3.11). Catalysed by fructose-1,6-bisphosphatase II: glpX (AKG07_00825).
  D-Fructose 6-phosphate <=> D-Fructose 1,6-bisphosphate. Diphosphate + D-Fructose 6-phosphate <=> Orthophosphate + D-Fructose 1,6-bisphosphate (R00764, EC 2.7.1.90). Catalysed by ATP-dependent phosphofructokinase / diphosphate-dependent phosphofructokinase: AKG07_02390.
  D-Fructose 1,6-bisphosphate <=> D-Glyceraldehyde 3-phosphate. D-Fructose 1,6-bisphosphate <=> Glycerone phosphate + D-Glyceraldehyde 3-phosphate (R01068, EC 4.1.2.13). Catalysed by fructose-bisphosphate aldolase, class II: AKG07_00820, AKG07_13295, AKG07_17115.
  D-Glyceraldehyde 3-phosphate <=> Glycerone phosphate (R01015, EC 5.3.1.1). Catalysed by triosephosphate isomerase (TIM): AKG07_05845.
  D-Fructose 1-phosphate <=> Glycerone phosphate + D-Glyceraldehyde (R02568, EC 4.1.2.13). Catalysed by fructose-bisphosphate aldolase, class II: AKG07_00820, AKG07_13295, AKG07_17115.
  1,4-beta-D-Mannan => D-Mannose. 1,4-beta-D-Mannan + (n-1) H2O <=> n D-Mannose (R01332, EC 3.2.1.78). Catalysed by mannan endo-1,4-beta-mannosidase: AKG07_09985.
  Fructan => D-Fructose. Fructan(n+1) + H2O <=> D-Fructose + Fructan(n) (R00879, EC 3.2.1.80). Catalysed by fructan beta-fructosidase: AKG07_14080.
  L-Rhamnose <=> L-Rhamnulose (R02437, EC 5.3.1.14). Catalysed by L-rhamnose isomerase / sugar isomerase: AKG07_15810.
  L-Rhamnulose => L-Rhamnulose 1-phosphate. ATP + L-Rhamnulose <=> ADP + L-Rhamnulose 1-phosphate (R03014, EC 2.7.1.5). Catalysed by rhamnulokinase: AKG07_15795.
  alpha-D-Glucose <=> D-Fructose (R00878, EC 5.3.1.5). Catalysed by xylose isomerase: AKG07_15925.
  D-Sorbitol => alpha-D-Glucose. D-Sorbitol + Oxygen <=> alpha-D-Glucose + Hydrogen peroxide (R11620, EC 1.1.3.41). Catalysed by alditol oxidase: AKG07_10745.
  D-Allose 6-phosphate <=> D-Allulose 6-phosphate (R09030, EC 5.3.1.6). Catalysed by ribose 5-phosphate isomerase B: AKG07_03555.
  L-Fucose => L-Fucono-1,5-lactone. L-Fucose + NAD+ <=> L-Fucono-1,5-lactone + NADH + H+ (R08926, EC 1.1.1.122). Catalysed by D-threo-aldose 1-dehydrogenase: AKG07_09925, AKG07_10875, AKG07_12055, AKG07_13045.
  L-Fuconate => 2-Dehydro-3-deoxy-L-fuconate. L-Fuconate <=> 2-Dehydro-3-deoxy-L-fuconate + H2O (R03688, EC 4.2.1.68). Catalysed by L-fuconate dehydratase: AKG07_10880.
  D-Mannitol 1-phosphate <=> D-Fructose 6-phosphate. D-Mannitol 1-phosphate + NAD+ <=> D-Fructose 6-phosphate + NADH + H+ (R00758, EC 1.1.1.17). Catalysed by mannitol-1-phosphate 5-dehydrogenase: AKG07_06925.
  D-Mannitol 1-phosphate <=> Mannitol. D-Mannitol 1-phosphate + H2O <=> Mannitol + Orthophosphate (R02167, EC 3.1.3.22). Catalysed by mannitol-1-/sugar-/sorbitol-6-phosphatase: AKG07_00365.
  Mannitol => D-Mannitol 1-phosphate. Protein N(pi)-phospho-L-histidine + Mannitol <=> Protein histidine + D-Mannitol 1-phosphate (R02704, EC 2.7.1.197). Catalysed by mannitol PTS system EIIA component: AKG07_06920; mannitol PTS system EIICBA or EIICB component: AKG07_06915.

## Modules complete in this genome
  GDP-Man biosynthesis, Fru-6P => GDP-Man (M01000)
